Mismatch repair - Aeromonas hydrophila AL06-06
KEGG pathway ahh03430
Organism: Aeromonas hydrophila AL06-06 (Prokaryotes > Bacteria > other Gammaproteobacteria > Aeromonas)
The steps and any description are KEGG's general ones. This genome's genes are matched to them by orthology.
Only part of this genome's gene assignments is listed here.
Class: Genetic Information Processing > Replication and repair

[Genes]
* RY45_10195: exonuclease I [K01141; EC 3.1.11.1]
* ligA (RY45_06570): NAD-dependent DNA ligase LigA [K01972; EC 6.5.1.2]
* dnaE (RY45_06370): DNA polymerase III subunit alpha [K02337; EC 2.7.7.7]
* RY45_00010: DNA polymerase III subunit beta [K02338; EC 2.7.7.7]
* RY45_19160: DNA polymerase III subunit chi [K02339; EC 2.7.7.7]
* RY45_16755: DNA polymerase III subunit delta [K02340; EC 2.7.7.7]
* RY45_11575: ATPase AAA [K02341; EC 2.7.7.7]
* RY45_08520: DNA polymerase III subunit epsilon [K02342; EC 2.7.7.7]
* RY45_12575: DNA polymerase III subunit epsilon [K02342; EC 2.7.7.7]
* RY45_11790: DNA polymerase III subunit gamma/tau [K02343; EC 2.7.7.7]
* RY45_04085: hypothetical protein [K02344; EC 2.7.7.7]
* RY45_00505: hypothetical protein [K02345; EC 2.7.7.7]
* RY45_07825: hypothetical protein [K02345; EC 2.7.7.7]
* xseA (RY45_12755): exodeoxyribonuclease VII large subunit [K03601; EC 3.1.11.6]
* RY45_17115: exodeoxyribonuclease VII small subunit [K03602; EC 3.1.11.6]
* uvrD (RY45_01385): DNA-dependent helicase II [K03657; EC 5.6.2.4]
* RY45_16435: DNA adenine methylase [K06223; EC 2.1.1.72]
